Carbohydrates and related molecules in an organism or community that the file does not name
Subsystem of GCF_039832195.1 (pascalaldo/bigg_models_data), a genome-scale metabolic model of an organism or community that the file does not name. It holds 9 reactions and 9 genes.
The model file names no subsystems; reactions are grouped by the subsystem or pathway that their identifiers have in BiGG, VMH, KEGG or MetaCyc, so a group may be only a fragment of its pathway.

1. Arabinose reductase, EC 1.1.1.2, 1.1.1.21
   L-Arabinose + H+ + Nicotinamide adenine dinucleotide phosphate - reduced ⇌ L Arabinitol + Nicotinamide adenine dinucleotide phosphate  (cytosol)
   Genes: CLOINNGCF_039832195_14725

2. Beta glucosidase  cellobiose, EC 3.2.1.21, 3.2.1.74
   Cellobiose + H2O → 2 D-Glucose  (extracellular space)
   Genes: CLOINNGCF_039832195_00330 or CLOINNGCF_039832195_20555

3. Beta glucosidase  methyl alpha D glucoside, EC 3.2.1.21
   H2O + Alpha Methyl D glucoside → D-Glucose + Methanol  (extracellular space)
   Genes: CLOINNGCF_039832195_20555

4. Beta glucosidase, EC 3.2.1.21
   H2O + Beta Methylglucoside → D-Glucose + Methanol  (extracellular space)
   Genes: CLOINNGCF_039832195_20555

5. Glyoxalate carboligase, EC 4.1.1.47
   2 Glyoxylate + H+ → 2 Hydroxy 3 oxopropanoate + CO2  (cytosol)

6. 2 hydroxy 3 oxopropionate reductase  NAD, EC 1.1.1.60
   (R)-Glycerate + Nicotinamide adenine dinucleotide ⇌ 2 Hydroxy 3 oxopropanoate + H+ + Nicotinamide adenine dinucleotide - reduced  (cytosol)
   Genes: CLOINNGCF_039832195_12365

7. Inositol catabolic reactions  lumped
   2-Inosose + ATP → ADP + Dihydroxyacetone phosphate + 2 H+ + Malonate semialdehyde  (cytosol)
   Genes: CLOINNGCF_039832195_20715

8. B phosphoglucomutase, EC 5.4.2.6
   Beta D glucose 6 phosphate ⇌ Beta D Glucose 1 phosphate  (cytosol)
   Genes: CLOINNGCF_039832195_20520

9. Salicin 6 phosphate glucohydrolase, EC 3.2.1.86
   H2O + Salicin 6-phosphate → 2 Hydroxymethyl phenol + D-Glucose 6-phosphate  (cytosol)
   Genes: CLOINNGCF_039832195_06895 or CLOINNGCF_039832195_20135 or (CLOINNGCF_039832195_05005 and CLOINNGCF_039832195_06895)